# Nucleotide metabolism - Brucella anthropi ATCC 49188
KEGG pathway oan01232
Organism: Brucella anthropi ATCC 49188 (Prokaryotes > Bacteria > Alphaproteobacteria > Brucella)
Derived from the reference map by orthology, which does not show that the pathway is active here.
Class: Pathway map

Deoxyribonucleotide biosynthesis, ADP/GDP/CDP/UDP => dATP/dGTP/dCTP/dUTP (module M00053, complete in this genome)
Step 1: ADP => dADP. dADP + Thioredoxin disulfide + H2O <=> Thioredoxin + ADP (R02017, EC 1.17.4.1). Catalysed by ribonucleoside-diphosphate reductase alpha chain: Oant_2131, Oant_2954; ribonucleoside-diphosphate reductase beta chain: Oant_2955.
Step 2: dADP <=> dATP. ATP + dADP <=> ADP + dATP (R01137, EC 2.7.4.6). Catalysed by nucleoside-diphosphate kinase: Oant_2594.
Step 3: New starting compound: GDP => dGDP. dGDP + Thioredoxin disulfide + H2O <=> GDP + Thioredoxin (R02019, EC 1.17.4.1). Catalysed by ribonucleoside-diphosphate reductase alpha chain: Oant_2131, Oant_2954; ribonucleoside-diphosphate reductase beta chain: Oant_2955.
Step 4: dGDP <=> dGTP. ATP + dGDP <=> ADP + dGTP (R01857, EC 2.7.4.6). Catalysed by nucleoside-diphosphate kinase: Oant_2594.
Step 5: New starting compound: CDP => dCDP. dCDP + Thioredoxin disulfide + H2O <=> Thioredoxin + CDP (R02024, EC 1.17.4.1). Catalysed by ribonucleoside-diphosphate reductase alpha chain: Oant_2131, Oant_2954; ribonucleoside-diphosphate reductase beta chain: Oant_2955.
Step 6: dCDP <=> dCTP. ATP + dCDP <=> ADP + dCTP (R02326, EC 2.7.4.6). Catalysed by nucleoside-diphosphate kinase: Oant_2594.
Step 7: New starting compound: UDP <=> dUDP. dUDP + Thioredoxin disulfide + H2O <=> Thioredoxin + UDP (R02018, EC 1.17.4.1). Catalysed by ribonucleoside-diphosphate reductase alpha chain: Oant_2131, Oant_2954; ribonucleoside-diphosphate reductase beta chain: Oant_2955.
Step 8: dUDP <=> dUTP. ATP + dUDP <=> ADP + dUTP (R02331, EC 2.7.4.6). Catalysed by nucleoside-diphosphate kinase: Oant_2594.

Pyrimidine deoxyribonucleotide biosynthesis, UDP => dTTP (module M00938, complete in this genome)
Step 1: UDP <=> dUDP. Reaction R02018 (Oant_2131, Oant_2954, Oant_2955), as in step 7 of module M00053.
Step 2: dUDP <=> dUTP. Reaction R02331 (Oant_2594), as in step 8 of module M00053.
Step 3: dUTP => dUMP. dUTP + H2O <=> dUMP + Diphosphate (R02100, EC 3.6.1.23). Catalysed by dUTP diphosphatase: Oant_1262.
Step 4: dUMP => dTMP. dUMP + 5,10-Methylenetetrahydrofolate <=> Dihydrofolate + dTMP (R02101, EC 2.1.1.45). Catalysed by thymidylate synthase: Oant_1792.
Step 5: dTMP => dTDP. ATP + dTMP <=> ADP + dTDP (R02094, EC 2.7.4.9). Catalysed by dTMP kinase: Oant_2077.
Step 6: dTDP <=> dTTP. ATP + dTDP <=> ADP + dTTP (R02093, EC 2.7.4.6). Catalysed by nucleoside-diphosphate kinase: Oant_2594.

Guanine ribonucleotide biosynthesis, IMP => GDP,GTP (module M00050, complete in this genome)
Step 1: IMP => Xanthosine 5'-phosphate. IMP + NAD+ + H2O <=> Xanthosine 5'-phosphate + NADH + H+ (R01130, EC 1.1.1.205). Catalysed by IMP dehydrogenase: Oant_3052.
Step 2: Xanthosine 5'-phosphate => GMP. ATP + Xanthosine 5'-phosphate + Ammonia <=> AMP + Diphosphate + GMP (R01230, EC 6.3.5.2). Catalysed by GMP synthase (glutamine-hydrolysing): Oant_3058. Alternatively: ATP + Xanthosine 5'-phosphate + L-Glutamine + H2O <=> AMP + Diphosphate + GMP + L-Glutamate (R01231, EC 6.3.5.2). Catalysed by GMP synthase (glutamine-hydrolysing): Oant_3058.
Step 3: GMP <=> GDP. ATP + GMP <=> ADP + GDP (R00332, EC 2.7.4.8). Catalysed by guanylate kinase: Oant_0576.
Step 4: GDP <=> GTP. ATP + GDP <=> ADP + GTP (R00330, EC 2.7.4.6). Catalysed by nucleoside-diphosphate kinase: Oant_2594.

Pyrimidine ribonucleotide biosynthesis, UMP => UDP/UTP,CDP/CTP (module M00052, complete in this genome)
Step 1: UMP <=> UDP. ATP + UMP <=> ADP + UDP (R00158, EC 2.7.4.22). Catalysed by uridylate kinase: Oant_2031.
Step 2: UDP <=> UTP. ATP + UDP <=> ADP + UTP (R00156, EC 2.7.4.6). Catalysed by nucleoside-diphosphate kinase: Oant_2594.
Step 3: UTP => CTP. ATP + UTP + Ammonia <=> ADP + Orthophosphate + CTP (R00571, EC 6.3.4.2). Catalysed by CTP synthase: Oant_2054. Alternatively: ATP + UTP + L-Glutamine + H2O <=> ADP + Orthophosphate + CTP + L-Glutamate (R00573, EC 6.3.4.2). Catalysed by CTP synthase: Oant_2054.
Step 4: CTP <=> CDP. ATP + CDP <=> ADP + CTP (R00570, EC 2.7.4.6). Catalysed by nucleoside-diphosphate kinase: Oant_2594.

Adenine ribonucleotide degradation, AMP => Urate (module M00958, complete in this genome)
Step 1: AMP => IMP. Reaction R00181. No gene is listed for this step.
Step 2: IMP => Inosine. IMP + H2O <=> Inosine + Orthophosphate (R01126, EC 3.1.3.5). Catalysed by 5'/3'-nucleotidase: Oant_2341.
Step 3: From the substrate of step 1: AMP => Adenosine. AMP + H2O <=> Adenosine + Orthophosphate (R00183, EC 3.1.3.5). Catalysed by 5'/3'-nucleotidase: Oant_2341.
Step 4: Adenosine => Inosine. Adenosine + H2O <=> Inosine + Ammonia (R01560, EC 3.5.4.4). Catalysed by purine-nucleoside/S-methyl-5'-thioadenosine phosphorylase / adenosine deaminase: Oant_1637.
Step 5: Inosine <=> Hypoxanthine. Inosine + Orthophosphate <=> Hypoxanthine + alpha-D-Ribose 1-phosphate (R01863, EC 2.4.2.1). Catalysed by purine-nucleoside/S-methyl-5'-thioadenosine phosphorylase / adenosine deaminase: Oant_1637.
Step 6: Hypoxanthine => Xanthine. Hypoxanthine + NAD+ + H2O <=> Xanthine + NADH + H+ (R01768, EC 1.17.1.4). Catalysed by xanthine dehydrogenase small subunit: Oant_0451; xanthine dehydrogenase large subunit: Oant_0452.
Step 7: Xanthine => Urate. Xanthine + NAD+ + H2O <=> Urate + NADH + H+ (R02103, EC 1.17.1.4). Catalysed by xanthine dehydrogenase small subunit: Oant_0451; xanthine dehydrogenase large subunit: Oant_0452.

Adenine ribonucleotide biosynthesis, IMP => ADP,ATP (module M00049, complete in this genome)
Step 1: IMP => N6-(1,2-Dicarboxyethyl)-AMP. GTP + IMP + L-Aspartate <=> GDP + Orthophosphate + N6-(1,2-Dicarboxyethyl)-AMP (R01135, EC 6.3.4.4). Catalysed by adenylosuccinate synthase: Oant_1231.
Step 2: N6-(1,2-Dicarboxyethyl)-AMP => AMP. N6-(1,2-Dicarboxyethyl)-AMP <=> Fumarate + AMP (R01083, EC 4.3.2.2). Catalysed by adenylosuccinate lyase: Oant_2377.
Step 3: AMP <=> ADP. ATP + AMP <=> 2 ADP (R00127, EC 2.7.4.3). Catalysed by adenylate kinase: Oant_1977.
Step 4: ADP <=> ATP. ATP + NDP <=> ADP + Nucleoside triphosphate (R00331, EC 2.7.4.6). Catalysed by nucleoside-diphosphate kinase: Oant_2594.

Guanine ribonucleotide degradation, GMP => Urate (module M00959, complete in this genome)
Step 1: GMP => Guanosine. GMP + H2O <=> Guanosine + Orthophosphate (R01227, EC 3.1.3.5). Catalysed by 5'/3'-nucleotidase: Oant_2341.
Step 2: Guanosine <=> Guanine. Guanosine + Orthophosphate <=> Guanine + alpha-D-Ribose 1-phosphate (R02147, EC 2.4.2.1). Catalysed by purine-nucleoside/S-methyl-5'-thioadenosine phosphorylase / adenosine deaminase: Oant_1637.
Step 3: Guanine => Xanthine. Guanine + H2O <=> Xanthine + Ammonia (R01676, EC 3.5.4.3). Catalysed by guanine deaminase: Oant_0456, Oant_1282.
Step 4: Xanthine => Urate. Reaction R02103 (Oant_0451, Oant_0452), as in step 7 of module M00958.

Further reactions
AMP => Adenine. AMP + H2O <=> Adenine + D-Ribose 5-phosphate (R00182, EC 3.2.2.4). Catalysed by AMP nucleosidase: Oant_2656.
Adenine <=> AMP. AMP + Diphosphate <=> Adenine + 5-Phospho-alpha-D-ribose 1-diphosphate (R00190, EC 2.4.2.7). Catalysed by adenine phosphoribosyltransferase: Oant_1626.
Adenine => Hypoxanthine. Adenine + H2O <=> Hypoxanthine + Ammonia (R01244, EC 3.5.4.2). Catalysed by adenine deaminase: Oant_3735.
Hypoxanthine => IMP. IMP + Diphosphate <=> Hypoxanthine + 5-Phospho-alpha-D-ribose 1-diphosphate (R01132, EC 2.4.2.8). Catalysed by hypoxanthine phosphoribosyltransferase: Oant_0995.
dGTP => Deoxyguanosine. dGTP + H2O <=> Deoxyguanosine + Triphosphate (R01856, EC 3.1.5.1). Catalysed by dGTPase: Oant_2352.
dGMP => Deoxyguanosine. dGMP + H2O <=> Deoxyguanosine + Orthophosphate (R01968, EC 3.1.3.5, 3.1.3.89). Catalysed by 5'/3'-nucleotidase: Oant_2341; 5'-nucleotidase: Oant_2623.
Guanine => GMP. GMP + Diphosphate <=> Guanine + 5-Phospho-alpha-D-ribose 1-diphosphate (R01229, EC 2.4.2.22, 2.4.2.8). Catalysed by hypoxanthine phosphoribosyltransferase: Oant_0995; xanthine phosphoribosyltransferase: Oant_2133.
dGMP <=> dGDP. ATP + dGMP <=> ADP + dGDP (R02090, EC 2.7.4.8). Catalysed by guanylate kinase: Oant_0576.
Cytosine => Uracil. Cytosine + H2O <=> Uracil + Ammonia (R00974, EC 3.5.4.1). Catalysed by cytosine/creatinine deaminase: Oant_3311, Oant_3872.
Uracil => UMP. UMP + Diphosphate <=> Uracil + 5-Phospho-alpha-D-ribose 1-diphosphate (R00966, EC 2.4.2.9). Catalysed by uracil phosphoribosyltransferase: Oant_1316.
UMP => Uridine. UMP + H2O <=> Uridine + Orthophosphate (R00963, EC 3.1.3.5). Catalysed by 5'/3'-nucleotidase: Oant_2341.
CMP => Cytidine. CMP + H2O <=> Cytidine + Orthophosphate (R00511, EC 3.1.3.5). Catalysed by 5'/3'-nucleotidase: Oant_2341.
CMP <=> CDP. ATP + CMP <=> ADP + CDP (R00512, EC 2.7.4.25). Catalysed by CMP/dCMP kinase: Oant_0030.
dUMP => dUDP. ATP + dUMP <=> ADP + dUDP (R02098, EC 2.7.4.9). Catalysed by dTMP kinase: Oant_2077.
dUMP => Deoxyuridine. dUMP + H2O <=> Deoxyuridine + Orthophosphate (R02102, EC 3.1.3.5, 3.1.3.89). Catalysed by 5'/3'-nucleotidase: Oant_2341; 5'-nucleotidase: Oant_2623.
dCMP => Deoxycytidine. dCMP + H2O <=> Deoxycytidine + Orthophosphate (R01664, EC 3.1.3.5, 3.1.3.89). Catalysed by 5'/3'-nucleotidase: Oant_2341; 5'-nucleotidase: Oant_2623.
dCMP <=> dCDP. ATP + dCMP <=> ADP + dCDP (R01665, EC 2.7.4.25). Catalysed by CMP/dCMP kinase: Oant_0030.
dCTP => dUTP. dCTP + H2O <=> dUTP + Ammonia (R02325, EC 3.5.4.13). Catalysed by dCTP deaminase: Oant_0399, Oant_1529.
dTMP => Thymidine. dTMP + H2O <=> Thymidine + Orthophosphate (R01569, EC 3.1.3.5, 3.1.3.89). Catalysed by 5'/3'-nucleotidase: Oant_2341; 5'-nucleotidase: Oant_2623.
dTTP => dTMP. dTTP + H2O <=> dTMP + Diphosphate (R11323, EC 3.6.1.9, 3.6.1.-). Catalysed by nucleoside triphosphate diphosphatase: Oant_2150; nucleoside triphosphate pyrophosphatase: Oant_0322, Oant_0852.
Adenosine <=> Adenine. Adenosine + Orthophosphate <=> Adenine + alpha-D-Ribose 1-phosphate (R01561, EC 2.4.2.1). Catalysed by purine-nucleoside/S-methyl-5'-thioadenosine phosphorylase / adenosine deaminase: Oant_1637.
Xanthine => Xanthosine 5'-phosphate. Xanthosine 5'-phosphate + Diphosphate <=> Xanthine + 5-Phospho-alpha-D-ribose 1-diphosphate (R02142, EC 2.4.2.22, 2.4.2.8). Catalysed by hypoxanthine phosphoribosyltransferase: Oant_0995; xanthine phosphoribosyltransferase: Oant_2133.
Xanthosine 5'-phosphate => Xanthosine. Xanthosine 5'-phosphate + H2O <=> Xanthosine + Orthophosphate (R02719, EC 3.1.3.5). Catalysed by 5'/3'-nucleotidase: Oant_2341.
ATP => AMP. ATP + H2O <=> AMP + Diphosphate (R00087, EC 3.6.1.9). Catalysed by nucleoside triphosphate diphosphatase: Oant_2150.
GTP => GMP. GTP + H2O <=> GMP + Diphosphate (R00426, EC 3.6.1.9). Catalysed by nucleoside triphosphate diphosphatase: Oant_2150.
UTP => UMP. UTP + H2O <=> UMP + Diphosphate (R00662, EC 3.6.1.9, 3.6.1.-). Catalysed by nucleoside triphosphate diphosphatase: Oant_2150; nucleoside triphosphate pyrophosphatase: Oant_0322, Oant_0852.
CTP => CMP. CTP + H2O <=> CMP + Diphosphate (R00515, EC 3.6.1.9, 3.6.1.-). Catalysed by nucleoside triphosphate diphosphatase: Oant_2150; nucleoside triphosphate pyrophosphatase: Oant_0322, Oant_0852.
XTP => Xanthosine 5'-phosphate. XTP + H2O <=> Xanthosine 5'-phosphate + Diphosphate (R02720, EC 3.6.1.66). Catalysed by XTP/dITP diphosphohydrolase: Oant_0184.
dIDP <=> dITP. ATP + dIDP <=> ADP + dITP (R03530, EC 2.7.4.6). Catalysed by nucleoside-diphosphate kinase: Oant_2594.
dITP => 2'-Deoxyinosine 5'-phosphate. dITP + H2O <=> 2'-Deoxyinosine 5'-phosphate + Diphosphate (R03531, EC 3.6.1.66). Catalysed by XTP/dITP diphosphohydrolase: Oant_0184.
2'-Deoxyinosine 5'-phosphate => Deoxyinosine. 2'-Deoxyinosine 5'-phosphate + H2O <=> Deoxyinosine + Orthophosphate (R12958, EC 3.1.3.5, 3.1.3.89). Catalysed by 5'/3'-nucleotidase: Oant_2341; 5'-nucleotidase: Oant_2623.
IDP <=> ITP. ATP + IDP <=> ADP + ITP (R00722, EC 2.7.4.6). Catalysed by nucleoside-diphosphate kinase: Oant_2594.
dAMP <=> dADP. ATP + dAMP <=> ADP + dADP (R01547, EC 2.7.4.3). Catalysed by adenylate kinase: Oant_1977.
dAMP => Deoxyadenosine. dAMP + H2O <=> Deoxyadenosine + Orthophosphate (R02088, EC 3.1.3.5, 3.1.3.89). Catalysed by 5'/3'-nucleotidase: Oant_2341; 5'-nucleotidase: Oant_2623.

Modules complete in this genome
Adenine ribonucleotide biosynthesis, IMP => ADP,ATP (M00049)
Guanine ribonucleotide biosynthesis, IMP => GDP,GTP (M00050)
Pyrimidine ribonucleotide biosynthesis, UMP => UDP/UTP,CDP/CTP (M00052)
Deoxyribonucleotide biosynthesis, ADP/GDP/CDP/UDP => dATP/dGTP/dCTP/dUTP (M00053)
Pyrimidine deoxyribonucleotide biosynthesis, UDP => dTTP (M00938)
Guanine ribonucleotide degradation, GMP => Urate (M00959)
Adenine ribonucleotide degradation, AMP => Urate (M00958)
